One subsystem of Path2Models BMID000000142801, a genome-scale metabolic model of Klebsiella pneumoniae KCTC 2242: 1 reaction and 5 genes.
The model assigns no subsystems; reactions are grouped by the KEGG pathway of their KEGG reaction, so a group may be only a fragment of its pathway. Arrows are two-way because the pipeline did not curate directions.

1. Acetyl-CoA:carbon-dioxide ligase (ADP-forming), EC 6.4.1.2
   H(+) + malonyl-CoA(5-) + ADP + phosphate ⇌ acetyl-CoA(4-) + ATP + bicarbonate  (intracellular)
   Genes: KPN2242_03440 or KPN2242_03770 or KPN2242_16625 or KPN2242_21350 or KPN2242_21355

Subsystem: Aflatoxin biosynthesis